One subsystem of Path2Models BMID000000140754, a genome-scale metabolic model of Leuconostoc citreum (strain KM20): 89 reactions and 106 genes.
The model assigns no subsystems; reactions are grouped by the KEGG pathway of their KEGG reaction, so a group may be only a fragment of its pathway. Arrows are two-way because the pipeline did not curate directions.

reaction | equation | compartment | EC | gene rule | PMID
ATP:pyruvate 2-O-phosphotransferase | pyruvate + ATP <-> H(+) + ADP + phosphoenolpyruvate | intracellular | 2.7.1.40 | LCK_00708 or LCK_01300 or MetaCyc_GHNF_732_MONOMER | -
GTP:pyruvate 2-O-phosphotransferase | H(+) + pyruvate + GTP <-> H(+) + GDP(2-) + phosphoenolpyruvate | intracellular | 2.7.1.40 | LCK_00708 or LCK_01300 | -
2'-Deoxyguanosine 5'-diphosphate:oxidized-thioredoxin 2'-oxidoreductase | thioredoxin + GDP(2-) <-> thioredoxin disulfide + H2O + dGDP | intracellular | 1.17.4.1 | LCK_01555 or LCK_01557 | -
ATP:dGMP phosphotransferase | dGDP + ADP <-> ATP + dGMP(2-) | intracellular | 2.7.4.12, 2.7.4.8 | LCK_00220 or LCK_00415 | -
2'-Deoxyguanosine 5'-monophosphate phosphohydrolase | H2O + dGMP(2-) <-> 2'-deoxyguanosine + phosphate | intracellular | 3.1.3.2, 3.1.3.31, 3.1.3.5, 3.1.3.6, 3.6.1.11 | LCK_00051 | -
ATP:deoxyguanosine 5'-phosphotransferase | H(+) + dGMP(2-) + ADP <-> ATP + 2'-deoxyguanosine | intracellular | 2.7.1.113, 2.7.1.74 | LCK_00051 | -
Deoxyguanosine:orthophosphate ribosyltransferase | guanine + 2-deoxy-alpha-D-ribose 1-phosphate(2-) <-> 2'-deoxyguanosine + phosphate | intracellular | 2.4.2.1, 2.4.2.4 | - | -
2'-Deoxyguanosine 5'-triphosphate diphosphohydrolase | H2O + dGTP(3-) <-> H(+) + diphosphate(3-) + dGMP(2-) | intracellular | 3.5.4.25, 3.6.1.-, 3.6.1.19, 3.6.1.23, 3.6.1.55, 3.6.1.56 | LCK_01233 | -
5-phosphoribosylamine:diphosphate phospho-alpha-D-ribosyltransferase (glutamate-amidating) | H2O + L-glutamine zwitterion + 5-phosphoribosyl diphosphate <-> diphosphate(3-) + 5-phosphonato-D-ribosylaminium(1-) + L-glutamate | intracellular | 2.4.2.14 | LCK_00608 or MetaCyc_GHNF_1558_MONOMER or MetaCyc_GHNF_632_MONOMER | -
Xanthosine-5'-phosphate:L-glutamine amido-ligase (AMP-forming) | H2O + 5'-xanthylate(2-) + ATP + L-glutamine zwitterion <-> 2 H(+) + diphosphate(3-) + GMP(3-) + AMP + L-glutamate | intracellular | 6.3.4.1, 6.3.5.2 | LCK_00589 or MetaCyc_GHNF_1497_MONOMER or MetaCyc_GHNF_1500_MONOMER or MetaCyc_GHNF_613_MONOMER | -
5'-Phosphoribosylformylglycinamide:L-glutamine amido-ligase (ADP-forming) | H2O + ATP + L-glutamine zwitterion + N(2)-formyl-N(1)-(5-phospho-D-ribosyl)glycinamide(2-) <-> H(+) + 2-(Formamido)-N1-(5-prime-phosphoribosyl)acetamidine + ADP + L-glutamate + phosphate | intracellular | 6.3.5.3 | LCK_00605 or LCK_00606 or LCK_00607 or MetaCyc_GHNF_629_MONOMER or MetaCyc_GHNF_630_MONOMER or MetaCyc_GHNF_631_MONOMER | -
2-(Formamido)-N1-(5-phosphoribosyl)acetamidine cyclo-ligase (ADP-forming) | H(+) + ATP + 2-(Formamido)-N1-(5-prime-phosphoribosyl)acetamidine <-> H(+) + 5-amino-1-(5-phosphonato-D-ribosyl)imidazol-3-ium + ADP + phosphate | intracellular | 6.3.3.1 | LCK_00609 or MetaCyc_GHNF_633_MONOMER | -
5-amino-1-(5-phospho-D-ribosyl)imidazole:carbon-dioxide ligase (ADP-forming) | 2 H(+) + 5-carboxylatoamino-1-(5-O-phosphonato-D-ribosyl)imidazole(3-) + ADP + phosphate <-> ATP + 5-amino-1-(5-phosphonato-D-ribosyl)imidazol-3-ium + bicarbonate | intracellular | 6.3.4.18 | LCK_00603 or MetaCyc_GHNF_627_MONOMER | -
1-(5-phospho-D-ribosyl)-5-amino-4-imidazolecarboxylate carboxy-lyase | 2 H(+) + 5-amino-1-(5-phosphonato-D-ribosyl)imidazole-4-carboxylate <-> CO(2) + 5-amino-1-(5-phosphonato-D-ribosyl)imidazol-3-ium | intracellular | 4.1.1.21 | MetaCyc_GHNF_627_MONOMER | -
R04732 | H(+) + CO(2) + 4-aminoimidazole <-> H(+) + 5-Amino-4-imidazole carboxylate | intracellular | 4.1.1.- | - | -
R04857 | H(+) + H(+) + H2O + 4-ureido-5-imidazole carboxylate <-> CO(2) + NH4(+) + 5-Amino-4-imidazole carboxylate | intracellular | 3.5.3.- | - | -
ATP:carbamate phosphotransferase | 2 H(+) + carbamoyl phosphate(2-) + ADP <-> CO(2) + NH4(+) + ATP | intracellular | 2.7.2.2 | - | -
Adenine aminohydrolase | H(+) + adenine + H2O <-> NH4(+) + hypoxanthine | intracellular | 3.5.4.2 | LCK_00627 or MetaCyc_GHNF_651_MONOMER | -
IMP:diphosphate phospho-D-ribosyltransferase | hypoxanthine + 5-phosphoribosyl diphosphate <-> diphosphate(3-) + IMP(2-) | intracellular | 2.4.2.8 | LCK_00619 or LCK_01423 or MetaCyc_GHNF_1777_MONOMER or MetaCyc_GHNF_642_MONOMER or MetaCyc_GHNF_1450_MONOMER | -
IMP:L-aspartate ligase (GDP-forming) | H(+) + IMP(2-) + L-aspartate(1-) + GTP <-> 2 H(+) + GDP(2-) + N(6)-(1,2-dicarboxylatoethyl)-AMP(4-) + phosphate | intracellular | 6.3.4.4 | LCK_01279 or MetaCyc_GHNF_1301_MONOMER | -
N6-(1,2-dicarboxyethyl)AMP AMP-lyase (fumarate-forming) | AMP + fumarate(2-) <-> N(6)-(1,2-dicarboxylatoethyl)-AMP(4-) | intracellular | 4.3.2.2 | LCK_00618 or MetaCyc_GHNF_641_MONOMER | -
ATP:GMP phosphotransferase | H(+) + GMP(3-) + ATP <-> GDP(2-) + ADP | intracellular | 2.7.4.8 | LCK_00220 or LCK_00415 or MetaCyc_GHNF_225_MONOMER or MetaCyc_GHNF_432_MONOMER | -
ATP:GDP phosphotransferase | H(+) + GTP + ADP <-> ATP + GDP(2-) | intracellular | 2.7.4.6, 2.7.4.8 | LCK_01300 or LCK_00708 or MetaCyc_GHNF_1321_MONOMER | -
GTP phosphohydrolase | H(+) + H2O + GTP <-> H(+) + GDP(2-) + phosphate | intracellular | 3.6.1.15, 3.6.1.3, 3.6.1.5, 3.6.5.-, 3.6.5.1, 3.6.5.2, 3.6.5.3, 3.6.5.4, 3.6.5.5, 3.6.5.6, 3.6.5.n1 | MetaCyc_GHNF_536_MONOMER or MetaCyc_GHNF_962_MONOMER or MetaCyc_GHNF_1357_MONOMER or MetaCyc_GHNF_1592_MONOMER | -
guanosine-3',5'-bis(diphosphate) 3'-diphosphohydrolase | H(+) + guanosine 3',5'-bis(diphosphate) + H2O <-> diphosphate(3-) + GDP(2-) | intracellular | 3.1.7.2 | MetaCyc_GHNF_1133_MONOMER | -
ATP:polynucleotide adenylyltransferase | ATP + A 3'-phosphopolynucleotide <-> diphosphate(3-) + A 3'-phosphopolynucleotide | intracellular | 2.7.7.19, 2.7.7.48, 2.7.7.6 | LCK_00416 or LCK_00445 or LCK_01547 or LCK_01548 or LCK_01571 | -
GTP:RNA guanylyltransferase (DNA-directed) | A 3'-phosphopolynucleotide + GTP <-> diphosphate(3-) + A 3'-phosphopolynucleotide | intracellular | 2.7.7.48, 2.7.7.6 | LCK_00416 or LCK_00445 or LCK_01547 or LCK_01548 or LCK_01571 | -
Deoxyadenosine 5'-triphosphate:DNA deoxynucleotidyltransferase (DNA-directed) | diphosphate(3-) + DNA <-> dATP + DNA | intracellular | 2.7.7.7 | LCK_00002 or LCK_00498 or LCK_00633 or LCK_00707 or LCK_01127 or LCK_01345 or LCK_01512 or LCK_01517 | -
2'-Deoxyadenosine 5'-triphosphate:oxydized-thioredoxin 2'-oxidoreductase | thioredoxin + ATP <-> thioredoxin disulfide + H2O + dATP | intracellular | 1.17.4.2 | LCK_01333 | -
ATP:dADP phosphotransferase | ATP + dADP <-> dATP + ADP | intracellular | 2.7.4.6 | LCK_01300 or LCK_00708 or MetaCyc_GHNF_1321_MONOMER | -
dATP:pyruvate 2-O-phosphotransferase | pyruvate + dATP <-> H(+) + dADP + phosphoenolpyruvate | intracellular | 2.7.1.40 | LCK_00708 or LCK_01300 | -
2'-Deoxyadenosine 5'-diphosphate:oxidized-thioredoxin 2'-oxidoreductase | thioredoxin + ADP <-> thioredoxin disulfide + H2O + dADP | intracellular | 1.17.4.1 | LCK_01555 or LCK_01557 or MetaCyc_GHNF_1586_MONOMER or MetaCyc_GHNF_1588_MONOMER | -
ATP:dAMP phosphotransferase | dADP + ADP <-> ATP + dAMP | intracellular | 2.7.4.11, 2.7.4.3 | LCK_01575 | -
2'-Deoxyadenosine 5'-monophosphate phosphohydrolase | H2O + dAMP <-> 2'-deoxyadenosine + phosphate | intracellular | 3.1.3.5 | LCK_00051 | -
ATP:deoxyadenosine 5'-phosphotransferase | H(+) + dAMP + ADP <-> ATP + 2'-deoxyadenosine | intracellular | 2.7.1.74, 2.7.1.76 | LCK_00051 | -
Deoxyadenosine aminohydrolase | H(+) + H2O + 2'-deoxyadenosine <-> NH4(+) + 2'-deoxyinosine | intracellular | 3.5.4.17, 3.5.4.4 | MetaCyc_GHNF_1547_MONOMER | -
Deoxyinosine:orthophosphate ribosyltransferase | hypoxanthine + 2-deoxy-alpha-D-ribose 1-phosphate(2-) <-> phosphate + 2'-deoxyinosine | intracellular | 2.4.2.1, 2.4.2.4 | - | -
Xanthosine-5'-phosphate:ammonia ligase (AMP-forming) | 2 H(+) + diphosphate(3-) + GMP(3-) + AMP <-> NH4(+) + 5'-xanthylate(2-) + ATP | intracellular | 6.3.4.1, 6.3.5.2 | LCK_00589 or MetaCyc_GHNF_613_MONOMER | -
Adenosine aminohydrolase | H(+) + H2O + adenosine <-> NH4(+) + inosine | intracellular | 3.5.4.4 | MetaCyc_GHNF_1547_MONOMER | -
Inosine 5'-monophosphate phosphohydrolase | inosine + phosphate <-> IMP(2-) + H2O | intracellular | 3.1.3.1, 3.1.3.31, 3.1.3.5 | LCK_00051 | -
IMP:NAD+ oxidoreductase | H(+) + NADH(2-) + 5'-xanthylate(2-) <-> IMP(2-) + H2O + NAD(+) | intracellular | 1.1.1.205 | LCK_00587 or MetaCyc_GHNF_611_MONOMER or MetaCyc_GHNF_612_MONOMER | -
Inosine 5'-triphosphate pyrophosphohydrolase | H2O + ITP(3-) <-> H(+) + diphosphate(3-) + IMP(2-) | intracellular | 3.6.1.-, 3.6.1.19, 3.6.1.8 | LCK_01233 | -
IMP 1,2-hydrolase (decyclizing) | IMP(2-) + H2O <-> 5-formamido-1-(5-phospho-D-ribosyl)imidazole-4-carboxamide(2-) | intracellular | 2.1.2.3, 3.5.4.10 | LCK_00611 or MetaCyc_GHNF_635_MONOMER | -
10-Formyltetrahydrofolate:5'-phosphoribosyl-5-amino-4-imidazolecarboxamide formyltransferase | 10-formyltetrahydrofolate(2-) + 5-amino-1-(5-phospho-D-ribosyl)imidazole-4-carboxamide(2-) <-> 5-formamido-1-(5-phospho-D-ribosyl)imidazole-4-carboxamide(2-) + (6S)-5,6,7,8-tetrahydrofolate | intracellular | 2.1.2.3 | LCK_00611 or LCK_00610 or LCK_00614 or MetaCyc_GHNF_635_MONOMER | -
5-formaminoimidazole-4-carboxamide-1-beta-D-ribofuranosyl 5'-monophosphate synthetase | ATP + 5-amino-1-(5-phospho-D-ribosyl)imidazole-4-carboxamide(2-) + formate <-> 5-formamido-1-(5-phospho-D-ribosyl)imidazole-4-carboxamide(2-) + ADP + phosphate | intracellular | 6.3.4.- | LCK_00611 | -
10-Formyltetrahydrofolate:5'-phosphoribosylglycinamide formyltransferase | H(+) + N(2)-formyl-N(1)-(5-phospho-D-ribosyl)glycinamide(2-) + (6S)-5,6,7,8-tetrahydrofolate <-> 10-formyltetrahydrofolate(2-) + N(1)-(5-phospho-D-ribosyl)glycinamide(1-) | intracellular | 2.1.2.2 | LCK_00610 or LCK_00611 or LCK_00614 or MetaCyc_GHNF_634_MONOMER | -
5-Phospho-D-ribosylamine:glycine ligase (ADP-forming) | H(+) + N(1)-(5-phospho-D-ribosyl)glycinamide(1-) + ADP + phosphate <-> glycine + ATP + 5-phosphonato-D-ribosylaminium(1-) | intracellular | 6.3.4.13 | LCK_00613 or MetaCyc_GHNF_637_MONOMER | -
5-Formiminotetrahydrofolate:glycine N-formiminotransferase | glycine + 5-formimidoyltetrahydrofolate(2-) <-> N-formimidoylglycine zwitterion + (6S)-5,6,7,8-tetrahydrofolate | intracellular | 2.1.2.4 | MetaCyc_GHNF_1273_MONOMER | -
5'-Inosinate phosphoribohydrolase | hypoxanthine + D-ribose 5-phosphate <-> IMP(2-) + H2O | intracellular | 3.2.2.12 | LCK_00619 or LCK_01423 | -
AMP:diphosphate phospho-D-ribosyltransferase | adenine + 5-phosphoribosyl diphosphate <-> diphosphate(3-) + AMP | intracellular | 2.4.2.7, 2.4.2.8 | LCK_01177 or MetaCyc_GHNF_1777_MONOMER or MetaCyc_GHNF_1200_MONOMER | -
XMP:pyrophosphate phosphoribosyltransferase | 9H-xanthine + 5-phosphoribosyl diphosphate <-> diphosphate(3-) + 5'-xanthylate(2-) | intracellular | 2.4.2.22, 2.4.2.8 | LCK_00619 or LCK_01423 or LCK_01705 or MetaCyc_GHNF_1777_MONOMER | -
GMP:diphosphate 5-phospho-alpha-D-ribosyltransferase | guanine + 5-phosphoribosyl diphosphate <-> diphosphate(3-) + GMP(3-) | intracellular | 2.4.2.22, 2.4.2.7, 2.4.2.8 | LCK_00619 or LCK_01423 or LCK_01705 or LCK_01177 or MetaCyc_GHNF_1777_MONOMER or MetaCyc_GHNF_642_MONOMER or MetaCyc_GHNF_1450_MONOMER | -
Guanosine 5'-monophosphate phosphohydrolase | guanosine + phosphate <-> GMP(3-) + H2O | intracellular | 3.1.3.1, 3.1.3.2, 3.1.3.25, 3.1.3.31, 3.1.3.5, 3.1.3.6, 3.6.1.11 | LCK_00051 | -
GTP diphosphohydrolase (diphosphate-forming) | H2O + GTP <-> H(+) + diphosphate(3-) + GMP(3-) | intracellular | 3.5.4.25, 3.6.1.19, 3.6.1.55, 3.6.1.8, 3.6.1.9 | LCK_01233 | -
Deoxyguanosine 5'-triphosphate:DNA deoxynucleotidyltransferase (DNA-directed) | diphosphate(3-) + DNA <-> dGTP(3-) + DNA | intracellular | 2.7.7.7 | LCK_00002 or LCK_00498 or LCK_00633 or LCK_00707 or LCK_01127 or LCK_01345 or LCK_01512 or LCK_01517 | -
ATP:dGDP phosphotransferase | H(+) + ATP + dGDP <-> dGTP(3-) + ADP | intracellular | 2.7.4.6 | LCK_01300 or LCK_00708 or MetaCyc_GHNF_1321_MONOMER | -
2'-Deoxyguanosine 5'-triphosphate:oxydized-thioredoxin 2'-oxidoreductase | thioredoxin + GTP <-> thioredoxin disulfide + H2O + dGTP(3-) | intracellular | 1.17.4.2 | LCK_01333 | -
dGTP:pyruvate 2-O-phosphotransferase | pyruvate + dGTP(3-) <-> H(+) + dGDP + phosphoenolpyruvate | intracellular | 2.7.1.40 | LCK_00708 or LCK_01300 | -
XTP pyrophosphohydrolase | H(+) + diphosphate(3-) + 5'-xanthylate(2-) <-> XTP(3-) + H2O | intracellular | 3.6.1.-, 3.6.1.19 | LCK_01233 or MetaCyc_GHNF_984_MONOMER | -
2'-Deoxyinosine-5'-triphosphate pyrophosphohydrolase | dITP + H2O <-> H(+) + diphosphate(3-) + dIMP | intracellular | 3.6.1.-, 3.6.1.19 | LCK_01233 | -
1-(5'-Phosphoribosyl)-5-amino-4-imidazolecarboxamide:pyrophosphate phosphoribosyltransferase | 5-phosphoribosyl diphosphate + 5-amino-4-imidazolecarboxyamide <-> diphosphate(3-) + 5-amino-1-(5-phospho-D-ribosyl)imidazole-4-carboxamide(2-) | intracellular | 2.4.2.7 | LCK_01177 | -
1-(5'-Phosphoribosyl)-5-amino-4-(N-succinocarboxamide)-imidazole AMP-lyase | (2S)-2-[5-amino-1-(5-O-phosphonato-beta-D-ribosyl)imidazole-4-carboxamido]succinate <-> 5-amino-1-(5-phospho-D-ribosyl)imidazole-4-carboxamide(2-) + fumarate(2-) | intracellular | 4.3.2.2 | LCK_00618 or MetaCyc_GHNF_641_MONOMER | -
Xanthosine 5'-phosphate phosphohydrolase | H2O + 5'-xanthylate(2-) <-> xanthosine + phosphate | intracellular | 3.1.3.5 | LCK_00051 | -
Xanthosine ribohydrolase | H2O + xanthosine <-> 9H-xanthine + beta-D-ribose | intracellular | 3.2.2.1 | LCK_00288 or LCK_00694 | -
Adenosine ribohydrolase | H2O + adenosine <-> adenine + beta-D-ribose | intracellular | 3.2.2.1, 3.2.2.7, 3.2.2.8 | LCK_00288 or LCK_00694 | -
Inosine ribohydrolase | H2O + inosine <-> hypoxanthine + beta-D-ribose | intracellular | 3.2.2.1, 3.2.2.2, 3.2.2.8 | LCK_00288 or LCK_00694 | -
Guanosine ribohydrolase | H2O + guanosine <-> guanine + beta-D-ribose | intracellular | 3.2.2.1, 3.2.2.2, 3.2.2.8 | LCK_00288 or LCK_00694 | -
Guanine aminohydrolase | H(+) + H2O + guanine <-> NH4(+) + 9H-xanthine | intracellular | 3.5.4.3 | - | -
R02141 | H(+) + 4-ureido-5-imidazole carboxylate <-> 9H-xanthine + H2O | intracellular | 3.5.2.- | - | -
Xanthosine:orthophosphate ribosyltransferase | 9H-xanthine + alpha-D-ribose 1-phosphate(2-) <-> xanthosine + phosphate | intracellular | 2.4.2.-, 2.4.2.1 | - | -
guanosine:phosphate alpha-D-ribosyltransferase | guanine + alpha-D-ribose 1-phosphate(2-) <-> guanosine + phosphate | intracellular | 2.4.2.1, 2.4.2.15 | - | -
Adenosine:phosphate alpha-D-ribosyltransferase | adenosine + phosphate <-> adenine + alpha-D-ribose 1-phosphate(2-) | intracellular | 2.4.2.1, 2.4.2.28 | LCK_00288 or LCK_00694 | -
Deoxyadenosine:orthophosphate ribosyltransferase | adenine + 2-deoxy-alpha-D-ribose 1-phosphate(2-) <-> 2'-deoxyadenosine + phosphate | intracellular | 2.4.2.1, 2.4.2.4 | - | -
D-Ribose 1,5-phosphomutase | alpha-D-ribose 1-phosphate(2-) <-> D-ribose 5-phosphate | intracellular | 5.4.2.2, 5.4.2.7 | LCK_01246 | -
ATP:D-ribose-5-phosphate diphosphotransferase | H(+) + AMP + 5-phosphoribosyl diphosphate <-> ATP + D-ribose 5-phosphate | intracellular | 2.7.6.1 | LCK_00184 or LCK_00641 or MetaCyc_GHNF_187_MONOMER or MetaCyc_GHNF_665_MONOMER | -
ADP-ribose ribophosphohydrolase | H2O + ADP-D-ribose <-> 2 H(+) + AMP + D-ribose 5-phosphate | intracellular | 3.6.1.-, 3.6.1.13, 3.6.1.21, 3.6.1.53 | LCK_01133 or MetaCyc_GHNF_101_MONOMER | -
1-(5-Phosphoribosyl)-5-amino-4-carboxyimidazole:L-aspartate ligase (ADP-forming) | H(+) + (2S)-2-[5-amino-1-(5-O-phosphonato-beta-D-ribosyl)imidazole-4-carboxamido]succinate + ADP + phosphate <-> ATP + L-aspartate(1-) + 5-amino-1-(5-phosphonato-D-ribosyl)imidazole-4-carboxylate | intracellular | 6.3.2.6 | LCK_00604 or MetaCyc_GHNF_628_MONOMER | -
5-carboxyamino-1-(5-phospho-D-ribosyl)imidazole carboxymutase | 5-amino-1-(5-phosphonato-D-ribosyl)imidazole-4-carboxylate <-> 5-carboxylatoamino-1-(5-O-phosphonato-D-ribosyl)imidazole(3-) | intracellular | 5.4.99.18 | LCK_00602 or MetaCyc_GHNF_626_MONOMER | -
ATP:ADP phosphatransferase | ATP + ADP <-> ATP + ADP | intracellular | 2.4.2.12, 2.7.4.6, 3.6.4.10 | LCK_01300 or LCK_00708 | -
ATP:AMP phosphotransferase | AMP + ATP <-> 2 ADP | intracellular | 2.7.4.3 | LCK_01575 or MetaCyc_GHNF_1607_MONOMER | -
ATP:IDP phosphotransferase | H(+) + ATP + IDP <-> ITP(3-) + ADP | intracellular | 2.7.4.6 | LCK_01300 | -
guanosine 3'-diphosphate 5'-triphosphate 5'-phosphohydrolase | 2 H(+) + guanosine 3',5'-bis(diphosphate) + phosphate <-> H(+) + guanosine 3'-diphosphate 5'-triphosphate + H2O | intracellular | 3.6.1.11, 3.6.1.40 | LCK_00237 or LCK_01538 or LCK_01541 | -
ATP:GTP 3'-diphosphotransferase | H(+) + AMP + guanosine 3'-diphosphate 5'-triphosphate <-> ATP + GTP | intracellular | 2.7.6.5 | LCK_01110 or LCK_01174 or MetaCyc_GHNF_1197_MONOMER | -
2',3'-Cyclic GMP 3'-nucleotidohydrolase | H2O + 2',3'-cyclic GMP <-> H(+) + 3'-GMP | intracellular | 3.1.4.16 | LCK_01621 | -
2',3'-Cyclic AMP 3'-nucleotidohydrolase | H2O + 2',3'-cyclic AMP <-> H(+) + 3'-AMP | intracellular | 3.1.4.16 | LCK_01621 | -
ATP:dIDP phosphotransferase | dIDP + ATP <-> dITP + ADP | intracellular | 2.7.4.6 | LCK_01300 | -
ATP:adenosine 5'-phosphotransferase | H(+) + AMP + ADP <-> adenosine + ATP | intracellular | 2.7.1.20, 2.7.1.74 | LCK_00051 | -
Adenosine 5'-monophosphate phosphohydrolase | adenosine + phosphate <-> AMP + H2O | intracellular | 3.1.3.1, 3.1.3.2, 3.1.3.31, 3.1.3.5, 3.1.3.6, 3.6.1.11, 3.6.1.5, 3.6.1.9 | LCK_00051 | -
ATP phosphohydrolase | H2O + ATP <-> H(+) + ADP + phosphate | intracellular | 3.6.3.6 | MetaCyc_GHNF_1264_MONOMER or MetaCyc_GHNF_1527_MONOMER or MetaCyc_GHNF_1559_MONOMER or MetaCyc_GHNF_1668_MONOMER or MetaCyc_GHNF_790_MONOMER or MetaCyc_GHNF_1425_MONOMER or MetaCyc_GHNF_1451_MONOMER | -

Subsystem: Purine metabolism